One subsystem of Lactobacillus senmaizukei DSM 21775 = NBRC 103853 (Tjmoutinho/Lactobacillus), a genome-scale metabolic model of Levilactobacillus senmaizukei DSM 21775 = NBRC 103853: 5 reactions and 3 genes.
The model file names no subsystems; reactions are grouped by the subsystem or pathway that their identifiers have in BiGG, VMH, KEGG or MetaCyc, so a group may be only a fragment of its pathway.

- NAD + Glycerate <-> NADH + H+ + Tartronate semialdehyde in the cytosol. (R)-Glycerate:NAD+ oxidoreductase (EC 1.1.1.60), encoded by 1423803_._4_._peg_._1484 or 1423803_._4_._peg_._1484.
- NADP + Glycerate <-> NADPH + H+ + Tartronate semialdehyde in the cytosol. (R)-Glycerate:NADP+ oxidoreductase (EC 1.1.1.60), encoded by 1423803_._4_._peg_._1484 or 1423803_._4_._peg_._1484.
- NADP + Glycolate <-> NADPH + Glyoxalate + H+ in the cytosol. Glycolate:NADP+ oxidoreductase (EC 1.1.1.26, 1.1.1.79), encoded by 1423803_._4_._peg_._1014 and 1423803_._4_._peg_._1014.
- NAD + Glycolate <-> NADH + Glyoxalate + H+ in the cytosol. Glycolate:NAD+ oxidoreductase (EC 1.1.1.26, 1.1.1.29, 1.1.99.14), encoded by (1423803_._4_._peg_._1014 and 1423803_._4_._peg_._1014) or 1423803_._4_._peg_._1014.
- H+ + Hydroxypyruvate <-> CO2 + Glycolaldehyde in the cytosol. hydroxypyruvate carboxy-lyase (glycolaldehyde-forming) (EC 4.1.1.40), encoded by 1423803_._4_._peg_._97.

Subsystem: Glyoxylate and dicarboxylate metabolism